Purine synthesis in Flavonifractor plautii ATCC 29863
Subsystem of AGORA2 Flavonifractor plautii ATCC 29863, a genome-scale metabolic model of Flavonifractor plautii ATCC 29863, version 2.01. It holds 11 reactions and 10 genes.

- N6-(1,2-Dicarboxyethyl)-AMP <-> AMP + Fumarate in the cytosol. adenylsuccinate lyase (EC 4.3.2.2), encoded by g.26645.CDS.822 or g.26645.CDS.822. Rhea 16856; KEGG R01083; MetaNetX MNXR95493.
- (S)-2-[5-Amino-1-(5-phospho-D-ribosyl)imidazole-4-carboxamido]succinate <-> 5-Amino-1-(5-Phospho-D-ribosyl)imidazole-4-carboxamide + Fumarate in the cytosol. adenylosuccinate lyase (EC 4.3.2.2), encoded by g.26645.CDS.822 or g.26645.CDS.822. MetaNetX MNXR95494.
- 10-Formyltetrahydrofolate + 5-Amino-1-(5-Phospho-D-ribosyl)imidazole-4-carboxamide <-> 5-Formamido-1-(5-phospho-D-ribosyl)imidazole-4-carboxamide + 5,6,7,8-Tetrahydrofolate in the cytosol. Phosphoribosylaminoimidazolecarboxamide Formyltransferase (EC 2.1.2.3), encoded by 411475.3.869_12.peg. Rhea 22195; KEGG R04560; MetaNetX MNXR95639.
- H2O + IMP <-> 5-Formamido-1-(5-phospho-D-ribosyl)imidazole-4-carboxamide in the cytosol. IMP Cyclohydrolase (EC 2.1.2.3, 3.5.4.10), encoded by 411475.3.869_12.peg. Rhea 18448; KEGG R01127; MetaNetX MNXR100783.
- L-glutamine + H2O + 5-Phospho-alpha-D-ribose 1-diphosphate -> L-glutamate + Diphosphate + 5-Phospho-beta-D-ribosylamine in the cytosol. Glutamine Phosphoribosyldiphosphate Amidotransferase (EC 2.4.2.14), encoded by 411475.3.803.peg or 411475.3.865.peg. Rhea 14908; KEGG R01072; MetaNetX MNXR100287.
- ATP + Glycine + 5-Phospho-beta-D-ribosylamine -> ADP + N1-(5-Phospho-D-ribosyl)glycinamide + H+ + phosphate in the cytosol. phosphoribosylglycinamide synthetase (EC 6.3.4.13), encoded by 411475.3.871.peg. MetaNetX MNXR69784.
- 10-Formyltetrahydrofolate + N1-(5-Phospho-D-ribosyl)glycinamide -> N2-Formyl-N1-(5-phospho-D-ribosyl)glycinamide + H+ + 5,6,7,8-Tetrahydrofolate in the cytosol. phosphoribosylglycinamide formyltransferase, irreversible (EC 2.1.2.2), encoded by 411475.3.867_3.peg. MetaNetX MNXR2551.
- ATP + N2-Formyl-N1-(5-phospho-D-ribosyl)glycinamide + L-glutamine + H2O -> ADP + 2-(Formamido)-N1-(5-phospho-D-ribosyl)acetamidine + L-glutamate + H+ + phosphate in the cytosol. Phosphoribosylformylglycinamidine Synthase (EC 6.3.5.3), encoded by 411475.3.1208_5_6.peg or 411475.3.1208_5_6.peg. MetaNetX MNXR103165.
- ATP + 2-(Formamido)-N1-(5-phospho-D-ribosyl)acetamidine -> ADP + 5-amino-1-(5-phospho-D-ribosyl)imidazole + 2 H+ + phosphate in the cytosol. phosphoribosylaminoimidazole synthase (EC 6.3.3.1), encoded by 411475.3.866_8.peg. MetaNetX MNXR103157.
- 5-amino-1-(5-phospho-D-ribosyl)imidazole + ATP + Bicarbonate -> 5-amino-1-(5-phospho-D-ribosyl)imidazole-4-carboxylate + ADP + H+ + phosphate in the cytosol. Phosphoribosylaminoimidazole carboxylase (EC 4.1.1.21), encoded by 411475.3.863_22.peg. MetaNetX MNXR79878.
- 5-amino-1-(5-phospho-D-ribosyl)imidazole-4-carboxylate + L-aspartate + ATP -> (S)-2-[5-Amino-1-(5-phospho-D-ribosyl)imidazole-4-carboxamido]succinate + ADP + H+ + phosphate in the cytosol. phosphoribosylaminoimidazolesuccinocarboxamide synthase (EC 6.3.2.6), encoded by 411475.3.864_10.peg. MetaNetX MNXR103158.